Aromatic Compounds Degradation, B Ketoadipate pathway in an organism or community that the file does not name
Subsystem of GCF_017165195.1 (allons42/eBiota), a genome-scale metabolic model of an organism or community that the file does not name. It holds 23 reactions and 24 genes.
The model file names no subsystems; reactions are grouped by the subsystem or pathway that their identifiers have in BiGG, VMH, KEGG or MetaCyc, so a group may be only a fragment of its pathway.

reaction | equation | compartment | EC | gene rule | PMID
4-Coumarate:Coa Ligase (AMP-Forming) | ATP + CoA + Trans 4 Hydroxycinnamate -> AMP + Diphosphate + P coumaroyl CoA C30H38N7O18P3S1 | cytosol | 6.2.1.12 | WP_206382469.1 | -
Enoyl CoA hydratasealdolase | H2O + P coumaroyl CoA C30H38N7O18P3S1 -> Acetyl-CoA + 4-Hydroxybenzaldehyde | cytosol | - | WP_006397493.1 | -
4 hydroxybenzoate NADPHoxygen oxidoreductase  3 hydroxylating | 4-Hydroxybenzoate + H+ + NADPH + O2 -> H2O + NADP+ + 3,4-Dihydroxybenzoate | cytosol | 1.14.13.33 | WP_206381551.1 | -
Protocatechuate 3 4 dioxygenase | O2 + 3,4-Dihydroxybenzoate -> 2 H+ + Cis,cis-Butadiene-1,2,4-tricarboxylate | cytosol | 1.13.11.3 | WP_006399888.1 and WP_006416047.1 | -
MUCCY kt | H+ + Cis,cis-Butadiene-1,2,4-tricarboxylate -> 4-Carboxymuconolactone | cytosol | 5.5.1.2 | WP_200023209.1 | -
4CMLCL kt | H+ + 4-Carboxymuconolactone -> CO2 + 5-Oxo-4,5-dihydrofuran-2-acetate | cytosol | 4.1.1.44 | WP_006397602.1 | -
Mucolactone isomerase | Mucolactone <-> 5-Oxo-4,5-dihydrofuran-2-acetate | cytosol | 5.3.3.4 | WP_006398002.1 or WP_006407850.1 | -
3-oxoadipate enol-lactone hydrolase | H2O + 5-Oxo-4,5-dihydrofuran-2-acetate -> H+ + 3-Oxoadipate | cytosol | 3.1.1.24 | WP_006397600.1 | -
3-oxoadipate CoA-transferase | Succinyl-CoA + 3-Oxoadipate -> 3-Oxoadipyl-CoA + Succinate | cytosol | 2.8.3.6 | WP_006416131.1 and WP_059874457.1 | -
Benzoate 1,2-dioxygenase | H+ + NADH + O2 + Benzoate -> NAD+ + Cis-1,2-Dihydroxycyclohexa-3,5-diene-1-carboxylate | cytosol | 1.14.12.10 | (WP_060095729.1 and WP_206381594.1) or (WP_006397462.1 and WP_060095729.1 and WP_206381594.1) | -
1,2-dihydrodihydroxybenzoate dehydrogenase | NAD+ + Cis-1,2-Dihydroxycyclohexa-3,5-diene-1-carboxylate -> CO2 + NADH + Catechol | cytosol | 1.3.1.25 | WP_206381595.1 | -
Catechol 1,2-dioxygenase; | O2 + Catechol -> 2 H+ + Cis,cis-Muconate | cytosol | 1.13.11.1 | WP_006404224.1 or WP_012216239.1 | -
Muconate cycloisomerase | H+ + Cis,cis-Muconate <-> Mucolactone | cytosol | 5.5.1.1 | WP_206381422.1 | -
Feruloyl coenzyme A synthetase  AMP forming | ATP + CoA + 3,4-Dihydroxy-trans-cinnamate -> AMP + Diphosphate + Caffeoyl-CoA | cytosol | 6.2.1.12 | WP_206382469.1 | -
Enoyl CoA hydratasealdolase | H2O + Caffeoyl-CoA -> Acetyl-CoA + 3,4-dihydroxybenzaldehyde | cytosol | - | WP_006397493.1 | -
VNDH 3 | H2O + NAD+ + 3,4-dihydroxybenzaldehyde -> 2 H+ + NADH + 3,4-Dihydroxybenzoate | cytosol | - | WP_060150909.1 | -
Coniferyl alcohol dehydrogenase | NAD+ + Coniferol -> H+ + NADH + Coniferyl aldehyde | cytosol | - | - | -
Coniferyl aldehyde dehydrogenase | H2O + NAD+ + Coniferyl aldehyde -> 2 H+ + NADH + Ferulate | cytosol | 1.2.1.68 | WP_006402970.1 | -
Feruloyl coenzyme A synthetase  AMP forming | ATP + CoA + Ferulate -> AMP + Diphosphate + Feruloyl-CoA | cytosol | 6.2.1.34 | WP_206382469.1 | -
Enoyl coa hydratasealdolase | H2O + Feruloyl-CoA -> Acetyl-CoA + Vanillin | cytosol | 4.1.2.41 | WP_006397493.1 | -
VanillinNAD oxidoreductase | H2O + NAD+ + Vanillin -> 2 H+ + NADH + Vanillate | cytosol | 1.2.1.67 | WP_060150909.1 | -
Vanillateoxygen oxidoreductase  demethylating | H+ + NADH + O2 + Vanillate -> Formaldehyde + H2O + NAD+ + 3,4-Dihydroxybenzoate | cytosol | 1.14.13.82 | WP_006397489.1 and WP_206382210.1 | -
Dehydroshikimate dehydratase | 3-Dehydroshikimate -> H2O + 3,4-Dihydroxybenzoate | cytosol | 4.2.1.118 | WP_105825405.1 | -